One subsystem of EMBL GEMs Pseudomonas massiliensis CB1, a genome-scale metabolic model of Pseudomonas massiliensis CB1: 119 reactions and 51 genes.
The model file names no subsystems; reactions are grouped by the subsystem or pathway that their identifiers have in BiGG, VMH, KEGG or MetaCyc, so a group may be only a fragment of its pathway.

1. 3-oxoacyl-[acyl-carrier-protein] reductase (n-C4:0), EC 1.1.1.100
   Acetoacetyl-ACP + H+ + NADPH ⇌ (3R)-3-Hydroxyacyl-[acyl-carrier protein] + NADP+  (cytosol)
   Genes: WP_040259462.1 or WP_040259832.1 or WP_040260966.1 or WP_040262179.1 or WP_040263450.1 or WP_040263526.1

2. 3-hydroxyacyl-[acyl-carrier-protein] dehydratase (n-C4:0), EC 4.2.1.58
   (3R)-3-Hydroxyacyl-[acyl-carrier protein] → But-2-enoyl-[acyl-carrier protein] + H2O  (cytosol)
   Genes: WP_040260806.1 or WP_040261126.1

3. Enoyl-[acyl-carrier-protein] reductase (NADH) (n-C4:0), EC 2.3.1.-
   But-2-enoyl-[acyl-carrier protein] + H+ + NADH → Butyryl-ACP (n-C4:0ACP) + NAD+  (cytosol)
   Genes: WP_040260822.1

4. 3-oxoacyl-[acyl-carrier-protein] synthase (n-C6:0), EC 2.3.1.86
   Butyryl-ACP (n-C4:0ACP) + H+ + Malonyl-[acyl-carrier protein] → 3-Oxohexanoyl-[acyl-carrier protein] + Acyl carrier protein + CO2  (cytosol)
   Genes: WP_040260807.1 or WP_040260933.1 or WP_040260964.1 or WP_040262170.1

5. 3-oxoacyl-[acyl-carrier-protein] reductase (n-C6:0), EC 2.3.1.86
   3-Oxohexanoyl-[acyl-carrier protein] + H+ + NADPH ⇌ (R)-3-Hydroxyhexanoyl-[acyl-carrier protein] + NADP+  (cytosol)
   Genes: WP_040259462.1 or WP_040259832.1 or WP_040260966.1 or WP_040262179.1 or WP_040263450.1 or WP_040263526.1

6. 3-hydroxyacyl-[acyl-carrier-protein] dehydratase (n-C6:0), EC 4.2.1.59
   (R)-3-Hydroxyhexanoyl-[acyl-carrier protein] → H2O + Trans-Hex-2-enoyl-[acyl-carrier protein]  (cytosol)
   Genes: WP_040260806.1 or WP_040261126.1

7. Enoyl-[acyl-carrier-protein] reductase (NADH) (n-C6:0), EC 2.3.1.-
   H+ + NADH + Trans-Hex-2-enoyl-[acyl-carrier protein] → Hexanoyl-ACP (n-C6:0ACP) + NAD+  (cytosol)
   Genes: WP_040260822.1

8. 3-oxoacyl-[acyl-carrier-protein] synthase (n-C8:0), EC 2.3.1.86
   H+ + Hexanoyl-ACP (n-C6:0ACP) + Malonyl-[acyl-carrier protein] → 3-Oxooctanoyl-[acyl-carrier protein] + Acyl carrier protein + CO2  (cytosol)
   Genes: WP_040260807.1 or WP_040260933.1 or WP_040260964.1 or WP_040262170.1

9. 3-oxoacyl-[acyl-carrier-protein] reductase (n-C8:0), EC 2.3.1.86
   3-Oxooctanoyl-[acyl-carrier protein] + H+ + NADPH ⇌ (R)-3-Hydroxyoctanoyl-[acyl-carrier protein] + NADP+  (cytosol)
   Genes: WP_040259462.1 or WP_040259832.1 or WP_040260966.1 or WP_040262179.1 or WP_040263450.1 or WP_040263526.1

10. 3-hydroxyacyl-[acyl-carrier-protein] dehydratase (n-C8:0), EC 4.2.1.59
   (R)-3-Hydroxyoctanoyl-[acyl-carrier protein] → H2O + Trans-Oct-2-enoyl-[acyl-carrier protein]  (cytosol)
   Genes: WP_040260806.1 or WP_040261126.1

11. Enoyl-[acyl-carrier-protein] reductase (NADH) (n-C8:0), EC 2.3.1.-
   H+ + NADH + Trans-Oct-2-enoyl-[acyl-carrier protein] → NAD+ + Octanoyl-ACP (n-C8:0ACP)  (cytosol)
   Genes: WP_040260822.1

12. 3-oxoacyl-[acyl-carrier-protein] synthase (n-C10:0), EC 2.3.1.86
   H+ + Malonyl-[acyl-carrier protein] + Octanoyl-ACP (n-C8:0ACP) → 3-Oxodecanoyl-[acyl-carrier protein] + Acyl carrier protein + CO2  (cytosol)
   Genes: WP_040260807.1 or WP_040260933.1 or WP_040260964.1 or WP_040262170.1

13. 3-oxoacyl-[acyl-carrier-protein] reductase (n-C10:0), EC 2.3.1.86
   3-Oxodecanoyl-[acyl-carrier protein] + H+ + NADPH ⇌ (R)-3-Hydroxydecanoyl-[acyl-carrier protein] + NADP+  (cytosol)
   Genes: WP_040259462.1 or WP_040259832.1 or WP_040260966.1 or WP_040262179.1 or WP_040263450.1 or WP_040263526.1

14. 3-hydroxyacyl-[acyl-carrier-protein] dehydratase (n-C10:0), EC 4.2.1.59
   (R)-3-Hydroxydecanoyl-[acyl-carrier protein] → H2O + Trans-Dec-2-enoyl-[acyl-carrier protein]  (cytosol)
   Genes: WP_040260806.1 or WP_040261126.1

15. Enoyl-[acyl-carrier-protein] reductase (NADH) (n-C10:0), EC 2.3.1.-
   H+ + NADH + Trans-Dec-2-enoyl-[acyl-carrier protein] → Decanoyl-ACP (n-C10:0ACP) + NAD+  (cytosol)
   Genes: WP_040260822.1

16. 3-oxoacyl-[acyl-carrier-protein] synthase (n-C12:0), EC 2.3.1.86
   Decanoyl-ACP (n-C10:0ACP) + H+ + Malonyl-[acyl-carrier protein] → 3-Oxododecanoyl-[acyl-carrier protein] + Acyl carrier protein + CO2  (cytosol)
   Genes: WP_040260807.1 or WP_040260933.1 or WP_040260964.1 or WP_040262170.1

17. 3-oxoacyl-[acyl-carrier-protein] reductase (n-C12:0), EC 2.3.1.86
   3-Oxododecanoyl-[acyl-carrier protein] + H+ + NADPH ⇌ (R)-3-Hydroxydodecanoyl-[acyl-carrier protein] + NADP+  (cytosol)
   Genes: WP_040259462.1 or WP_040259832.1 or WP_040260966.1 or WP_040262179.1 or WP_040263450.1 or WP_040263526.1

18. 3-hydroxyacyl-[acyl-carrier-protein] dehydratase (n-C12:0), EC 4.2.1.59
   (R)-3-Hydroxydodecanoyl-[acyl-carrier protein] → H2O + Trans-Dodec-2-enoyl-[acyl-carrier protein]  (cytosol)
   Genes: WP_040260806.1 or WP_040261126.1

19. Enoyl-[acyl-carrier-protein] reductase (NADH) (n-C12:0), EC 2.3.1.-
   H+ + NADH + Trans-Dodec-2-enoyl-[acyl-carrier protein] → Dodecanoyl-ACP (n-C12:0ACP) + NAD+  (cytosol)
   Genes: WP_040260822.1

20. 3-oxoacyl-[acyl-carrier-protein] synthase (n-C14:0), EC 2.3.1.86
   Dodecanoyl-ACP (n-C12:0ACP) + H+ + Malonyl-[acyl-carrier protein] → 3-Oxotetradecanoyl-[acyl-carrier protein] + Acyl carrier protein + CO2  (cytosol)
   Genes: WP_040260807.1 or WP_040260933.1 or WP_040260964.1 or WP_040262170.1

21. 3-oxoacyl-[acyl-carrier-protein] reductase (n-C14:0), EC 2.3.1.86
   3-Oxotetradecanoyl-[acyl-carrier protein] + H+ + NADPH ⇌ (R)-3-Hydroxytetradecanoyl-[acyl-carrier protein] + NADP+  (cytosol)
   Genes: WP_040259462.1 or WP_040259832.1 or WP_040260966.1 or WP_040262179.1 or WP_040263450.1 or WP_040263526.1

22. 3-hydroxyacyl-[acyl-carrier-protein] dehydratase (n-C14:0), EC 4.2.1.59
   (R)-3-Hydroxytetradecanoyl-[acyl-carrier protein] → H2O + Trans-Tetradec-2-enoyl-[acyl-carrier protein]  (cytosol)
   Genes: WP_040260806.1 or WP_040261126.1

23. Enoyl-[acyl-carrier-protein] reductase (NADH) (n-C14:0), EC 2.3.1.-
   H+ + NADH + Trans-Tetradec-2-enoyl-[acyl-carrier protein] → Myristoyl-ACP (n-C14:0ACP) + NAD+  (cytosol)
   Genes: WP_040260822.1

24. 3-oxoacyl-[acyl-carrier-protein] synthase (n-C16:0), EC 2.3.1.86
   H+ + Malonyl-[acyl-carrier protein] + Myristoyl-ACP (n-C14:0ACP) → 3-Oxohexadecanoyl-[acyl-carrier protein] + Acyl carrier protein + CO2  (cytosol)
   Genes: WP_040260807.1 or WP_040260933.1 or WP_040260964.1 or WP_040262170.1

25. 3-oxoacyl-[acyl-carrier-protein] reductase (n-C16:0), EC 2.3.1.86
   3-Oxohexadecanoyl-[acyl-carrier protein] + H+ + NADPH ⇌ R-3-hydroxypalmitoyl-[acyl-carrier protein] + NADP+  (cytosol)
   Genes: WP_040259462.1 or WP_040259832.1 or WP_040260966.1 or WP_040262179.1 or WP_040263450.1 or WP_040263526.1

26. 3-hydroxyacyl-[acyl-carrier-protein] dehydratase (n-C16:0), EC 4.2.1.59
   R-3-hydroxypalmitoyl-[acyl-carrier protein] → H2O + Trans-Hexadec-2-enoyl-[acyl-carrier protein]  (cytosol)
   Genes: WP_040260806.1 or WP_040261126.1

27. Enoyl-[acyl-carrier-protein] reductase (NADH) (n-C16:0), EC 1.3.1.9
   H+ + NADH + Trans-Hexadec-2-enoyl-[acyl-carrier protein] → NAD+ + Palmitoyl-ACP (n-C16:0ACP)  (cytosol)
   Genes: WP_040260822.1

28. 3-oxoacyl-[acyl-carrier-protein] synthase (n-C18:0), EC 2.3.1.41
   H+ + Malonyl-[acyl-carrier protein] + Palmitoyl-ACP (n-C16:0ACP) → 3-Oxooctadecanoyl-[acyl-carrier protein] + Acyl carrier protein + CO2  (cytosol)
   Genes: WP_040260807.1 or WP_040260933.1 or WP_040262170.1

29. 3-oxoacyl-[acyl-carrier-protein] reductase (n-C18:0), EC 1.1.1.100
   3-Oxooctadecanoyl-[acyl-carrier protein] + H+ + NADPH ⇌ (R)-3-Hydroxyoctadecanoyl-[acyl-carrier protein] + NADP+  (cytosol)
   Genes: WP_040259462.1 or WP_040259832.1 or WP_040260966.1 or WP_040262179.1 or WP_040263450.1 or WP_040263526.1

30. 3-hydroxyacyl-[acyl-carrier-protein] dehydratase (n-C18:0), EC 4.2.1.61
   (R)-3-Hydroxyoctadecanoyl-[acyl-carrier protein] → H2O + Trans-octadec-2-enoyl-[acyl-carrier protein]  (cytosol)
   Genes: WP_040260806.1 or WP_040261126.1

31. Enoyl-[acyl-carrier-protein] reductase (NADH) (n-C18:0), EC 1.3.1.9
   H+ + NADH + Trans-octadec-2-enoyl-[acyl-carrier protein] → NAD+ + Octadecanoyl-ACP (n-C18:0ACP)  (cytosol)
   Genes: WP_040260822.1

32. Enoyl-[acyl-carrier-protein] reductase (NADPH) (n-C18:0), EC 1.3.1.10
   H+ + NADPH + Trans-octadec-2-enoyl-[acyl-carrier protein] → NADP+ + Octadecanoyl-ACP (n-C18:0ACP)  (cytosol)
   Genes: WP_040260822.1

33. Acyl-[acyl-carrier-protein] synthetase (n-C14:0), EC 6.2.1.20
   Acyl carrier protein + ATP + Tetradecanoate (n-C14:0) → AMP + Myristoyl-ACP (n-C14:0ACP) + Diphosphate  (cytosol)
   Genes: WP_040262418.1

34. Fatty-acyl-ACP hydrolase, EC 3.1.2.14
   H2O + Myristoyl-ACP (n-C14:0ACP) → Acyl carrier protein + H+ + Tetradecanoate (n-C14:0)  (cytosol)
   Genes: WP_040261873.1

35. Acyl-[acyl-carrier-protein] synthetase  (n-C14:1), EC 6.2.1.20
   Acyl carrier protein + ATP + Tetradecenoate (n-C14:1) → AMP + Diphosphate + Cis-tetradec-7-enoyl-[acyl-carrier protein] (n-C14:1)  (cytosol)
   Genes: WP_040262418.1

36. 3-oxoacyl-[acyl-carrier-protein] synthase (n-C16:1), EC 2.3.1.41
   H+ + Malonyl-[acyl-carrier protein] + Cis-tetradec-7-enoyl-[acyl-carrier protein] (n-C14:1) → 3-oxo-cis-palm-9-eoyl-[acyl-carrier protein] + Acyl carrier protein + CO2  (cytosol)
   Genes: WP_040260807.1 or WP_040260933.1 or WP_040262170.1

37. 3-oxoacyl-[acyl-carrier-protein] reductase (n-C16:1), EC 1.1.1.100
   3-oxo-cis-palm-9-eoyl-[acyl-carrier protein] + H+ + NADPH → (R)-3-hydroxy-cis-palm-9-eoyl-[acyl-carrier protein] + NADP+  (cytosol)
   Genes: WP_040259462.1 or WP_040259832.1 or WP_040260966.1 or WP_040262179.1 or WP_040263450.1 or WP_040263526.1

38. 3-hydroxyacyl-[acyl-carrier-protein] dehydratase (n-C16:1), EC 4.2.1.61
   (R)-3-hydroxy-cis-palm-9-eoyl-[acyl-carrier protein] → H2O + Trans-3-cis-9-palmitoleoyl-[acyl-carrier protein]  (cytosol)
   Genes: WP_040260806.1 or WP_040261126.1

39. Enoyl-[acyl-carrier-protein] reductase (NADH) (n-C16:1), EC 1.3.1.9
   H+ + NADH + Trans-3-cis-9-palmitoleoyl-[acyl-carrier protein] → Cis-hexadec-9-enoyl-[acyl-carrier protein] (n-C16:1) + NAD+  (cytosol)
   Genes: WP_040260822.1

40. 3-oxoacyl-[acyl-carrier-protein] synthase (n-C18:1), EC 2.3.1.179
   H+ + Cis-hexadec-9-enoyl-[acyl-carrier protein] (n-C16:1) + Malonyl-[acyl-carrier protein] → 3-oxo-cis-vacc-11-enoyl-[acyl-carrier protein] + Acyl carrier protein + CO2  (cytosol)
   Genes: WP_040260807.1 or WP_040260933.1 or WP_040262170.1

41. 3-oxoacyl-[acyl-carrier-protein] reductase (n-C18:1), EC 1.1.1.100
   3-oxo-cis-vacc-11-enoyl-[acyl-carrier protein] + H+ + NADPH → (R)-3-hydroxy-cis-vacc-11-enoyl-[acyl-carrier protein] + NADP+  (cytosol)
   Genes: WP_040259462.1 or WP_040259832.1 or WP_040260966.1 or WP_040262179.1 or WP_040263450.1 or WP_040263526.1

42. 3-hydroxyacyl-[acyl-carrier-protein] dehydratase (n-C18:1), EC 4.2.1.61
   (R)-3-hydroxy-cis-vacc-11-enoyl-[acyl-carrier protein] → H2O + Trans-3-cis-11-vacceoyl-[acyl-carrier protein]  (cytosol)
   Genes: WP_040260806.1 or WP_040261126.1

43. Enoyl-[acyl-carrier-protein] reductase (NADH) (n-C18:1), EC 1.3.1.9
   H+ + NADH + Trans-3-cis-11-vacceoyl-[acyl-carrier protein] → NAD+ + Cis-octadec-11-enoyl-[acyl-carrier protein] (n-C18:1)  (cytosol)
   Genes: WP_040260822.1

44. Enoyl-[acyl-carrier-protein] reductase (NADPH) (n-C18:1), EC 1.3.1.10
   H+ + NADPH + Trans-3-cis-11-vacceoyl-[acyl-carrier protein] → NADP+ + Cis-octadec-11-enoyl-[acyl-carrier protein] (n-C18:1)  (cytosol)
   Genes: WP_040260822.1

45. Acyl-[acyl-carrier-protein] synthetase  (n-C16:0), EC 6.2.1.20
   Acyl carrier protein + ATP + Hexadecanoate (n-C16:0) → AMP + Palmitoyl-ACP (n-C16:0ACP) + Diphosphate  (cytosol)
   Genes: WP_040262418.1

46. Fatty-acyl-ACP hydrolase, EC 3.1.2.14
   H2O + Palmitoyl-ACP (n-C16:0ACP) → Acyl carrier protein + H+ + Hexadecanoate (n-C16:0)  (cytosol)
   Genes: WP_040261873.1

47. Acyl-[acyl-carrier-protein] synthetase  (n-C16:1)
   Acyl carrier protein + ATP + Hexadecenoate (n-C16:1) → AMP + Cis-hexadec-9-enoyl-[acyl-carrier protein] (n-C16:1) + Diphosphate  (cytosol)
   Genes: WP_040262418.1

48. Fatty-acyl-ACP hydrolase, EC 3.1.2.14
   H2O + Cis-hexadec-9-enoyl-[acyl-carrier protein] (n-C16:1) → Acyl carrier protein + H+ + Hexadecenoate (n-C16:1)  (cytosol)
   Genes: WP_040261873.1

49. Acyl-[acyl-carrier-protein] synthetase  (n-C18:1)
   Acyl carrier protein + ATP + Octadecenoate (n-C18:1) → AMP + Cis-octadec-11-enoyl-[acyl-carrier protein] (n-C18:1) + Diphosphate  (cytosol)
   Genes: WP_040262418.1

50. Acyl-[acyl-carrier-protein] synthetase  (n-C18:0), EC 6.2.1.20
   Acyl carrier protein + ATP + Octadecanoate (n-C18:0) → AMP + Octadecanoyl-ACP (n-C18:0ACP) + Diphosphate  (cytosol)
   Genes: WP_040262418.1

51. Acyl-[acyl-carrier-protein] synthetase  (n-C12:0), EC 6.2.1.
   Acyl carrier protein + ATP + Dodecanoate (n-C12:0) → AMP + Dodecanoyl-ACP (n-C12:0ACP) + Diphosphate  (cytosol)
   Genes: WP_040262418.1

52. Fatty-acyl-ACP hydrolase, EC 3.1.2.21
   Dodecanoyl-ACP (n-C12:0ACP) + H2O → Acyl carrier protein + Dodecanoate (n-C12:0) + H+  (cytosol)
   Genes: WP_040261873.1

53. Acyl-[acyl-carrier-protein] synthetase  (n-C10:0), EC 6.2.1.20
   Acyl carrier protein + ATP + Decanoate (n-C10:0) → AMP + Decanoyl-ACP (n-C10:0ACP) + Diphosphate  (cytosol)
   Genes: WP_040262418.1

54. Fatty-acyl-ACP hydrolase, EC 3.1.2.21
   Decanoyl-ACP (n-C10:0ACP) + H2O → Acyl carrier protein + Decanoate (n-C10:0) + H+  (cytosol)
   Genes: WP_040261873.1

55. Acyl-[acyl-carrier-protein] synthetase  (n-C8:0), EC 6.2.1.
   Acyl carrier protein + ATP + Octanoate (n-C8:0) → AMP + Octanoyl-ACP (n-C8:0ACP) + Diphosphate  (cytosol)
   Genes: WP_040262418.1

56. Fatty-acyl-ACP hydrolase, EC 3.1.2.21
   H2O + Octanoyl-ACP (n-C8:0ACP) → Acyl carrier protein + H+ + Octanoate (n-C8:0)  (cytosol)
   Genes: WP_040261873.1

57. Enoyl-[acyl-carrier-protein] reductase (NADPH) (n-C16:1), EC 1.3.1.10
   H+ + NADPH + Trans-3-cis-9-palmitoleoyl-[acyl-carrier protein] → Cis-hexadec-9-enoyl-[acyl-carrier protein] (n-C16:1) + NADP+  (cytosol)
   Genes: WP_040260822.1

58. Fatty-acyl-ACP hydrolase, EC 3.1.2.14
   H2O + Cis-tetradec-7-enoyl-[acyl-carrier protein] (n-C14:1) → Acyl carrier protein + H+ + Tetradecenoate (n-C14:1)  (cytosol)
   Genes: WP_040261873.1

59. Enoyl-[acyl-carrier-protein] reductase (NADPH) (n-C16:0), EC 1.3.1.10
   H+ + NADPH + Trans-Hexadec-2-enoyl-[acyl-carrier protein] → NADP+ + Palmitoyl-ACP (n-C16:0ACP)  (cytosol)
   Genes: WP_040260822.1

60. Enoyl-[acyl-carrier-protein] reductase (NADPH) (n-C14:0), EC 2.3.1.86
   H+ + NADPH + Trans-Tetradec-2-enoyl-[acyl-carrier protein] → Myristoyl-ACP (n-C14:0ACP) + NADP+  (cytosol)
   Genes: WP_040260822.1

61. Enoyl-[acyl-carrier-protein] reductase (NADPH) (n-C12:0), EC 2.3.1.86
   H+ + NADPH + Trans-Dodec-2-enoyl-[acyl-carrier protein] → Dodecanoyl-ACP (n-C12:0ACP) + NADP+  (cytosol)
   Genes: WP_040260822.1

62. Enoyl-[acyl-carrier-protein] reductase (NADPH) (n-C10:0), EC 2.3.1.86
   H+ + NADPH + Trans-Dec-2-enoyl-[acyl-carrier protein] → Decanoyl-ACP (n-C10:0ACP) + NADP+  (cytosol)
   Genes: WP_040260822.1

63. Trans-2-decenoyl-ACP isomerase
   Trans-Dec-2-enoyl-[acyl-carrier protein] ⇌ Cis-dec-3-enoyl-[acyl-carrier protein] (n-C10:1)  (cytosol)
   Genes: WP_040260806.1

64. 3-oxoacyl-[acyl-carrier-protein] synthase (n-C12:1), EC 2.3.1.41
   Cis-dec-3-enoyl-[acyl-carrier protein] (n-C10:1) + H+ + Malonyl-[acyl-carrier protein] → 3-oxo-cis-dodec-5-enoyl-[acyl-carrier protein] + Acyl carrier protein + CO2  (cytosol)
   Genes: WP_040260807.1 or WP_040260933.1 or WP_040262170.1

65. 3-oxoacyl-[acyl-carrier-protein] reductase (n-C12:1), EC 1.1.1.100
   3-oxo-cis-dodec-5-enoyl-[acyl-carrier protein] + H+ + NADPH → (R)-3-hydroxy-cis-dodec-5-enoyl-[acyl-carrier protein] + NADP+  (cytosol)
   Genes: WP_040259462.1 or WP_040259832.1 or WP_040260966.1 or WP_040262179.1 or WP_040263450.1 or WP_040263526.1

66. 3-hydroxyacyl-[acyl-carrier-protein] dehydratase (n-C12:1), EC 4.2.1.61
   (R)-3-hydroxy-cis-dodec-5-enoyl-[acyl-carrier protein] → H2O + Trans-3-cis-5-dodecenoyl-[acyl-carrier protein]  (cytosol)
   Genes: WP_040260806.1 or WP_040261126.1

67. Enoyl-[acyl-carrier-protein] reductase (NADH) (n-C12:1), EC 1.3.1.9
   H+ + NADH + Trans-3-cis-5-dodecenoyl-[acyl-carrier protein] → Cis-dodec-5-enoyl-[acyl-carrier protein] (n-C12:1) + NAD+  (cytosol)
   Genes: WP_040260822.1

68. 3-oxoacyl-[acyl-carrier-protein] synthase (n-C14:1), EC 2.3.1.41
   Cis-dodec-5-enoyl-[acyl-carrier protein] (n-C12:1) + H+ + Malonyl-[acyl-carrier protein] → 3-oxo-cis-myristol-7-eoyl-[acyl-carrier protein] + Acyl carrier protein + CO2  (cytosol)
   Genes: WP_040260807.1 or WP_040260933.1 or WP_040262170.1

69. 3-oxoacyl-[acyl-carrier-protein] reductase (n-C14:1), EC 1.1.1.100
   3-oxo-cis-myristol-7-eoyl-[acyl-carrier protein] + H+ + NADPH → (R)-3-hydroxy-cis-myristol-7-eoyl-[acyl-carrier protein] + NADP+  (cytosol)
   Genes: WP_040259462.1 or WP_040259832.1 or WP_040260966.1 or WP_040262179.1 or WP_040263450.1 or WP_040263526.1

70. 3-hydroxyacyl-[acyl-carrier-protein] dehydratase (n-C14:1), EC 4.2.1.61
   (R)-3-hydroxy-cis-myristol-7-eoyl-[acyl-carrier protein] → H2O + Trans-3-cis-7-myristoleoyl-[acyl-carrier protein]  (cytosol)
   Genes: WP_040260806.1 or WP_040261126.1

71. Enoyl-[acyl-carrier-protein] reductase (NADH) (n-C14:1), EC 1.3.1.9
   H+ + NADH + Trans-3-cis-7-myristoleoyl-[acyl-carrier protein] → NAD+ + Cis-tetradec-7-enoyl-[acyl-carrier protein] (n-C14:1)  (cytosol)
   Genes: WP_040260822.1

72. Enoyl-[acyl-carrier-protein] reductase (NADPH) (n-C14:1), EC 1.3.1.10
   H+ + NADPH + Trans-3-cis-7-myristoleoyl-[acyl-carrier protein] → NADP+ + Cis-tetradec-7-enoyl-[acyl-carrier protein] (n-C14:1)  (cytosol)
   Genes: WP_040260822.1

73. Enoyl-[acyl-carrier-protein] reductase (NADPH) (n-C12:1), EC 1.3.1.10
   H+ + NADPH + Trans-3-cis-5-dodecenoyl-[acyl-carrier protein] → Cis-dodec-5-enoyl-[acyl-carrier protein] (n-C12:1) + NADP+  (cytosol)
   Genes: WP_040260822.1

74. Enoyl-[acyl-carrier-protein] reductase (NADPH) (n-C8:0), EC 2.3.1.86
   H+ + NADPH + Trans-Oct-2-enoyl-[acyl-carrier protein] → NADP+ + Octanoyl-ACP (n-C8:0ACP)  (cytosol)
   Genes: WP_040260822.1

75. Enoyl-[acyl-carrier-protein] reductase (NADPH) (n-C6:0), EC 2.3.1.86
   H+ + NADPH + Trans-Hex-2-enoyl-[acyl-carrier protein] → Hexanoyl-ACP (n-C6:0ACP) + NADP+  (cytosol)
   Genes: WP_040260822.1

76. Enoyl-[acyl-carrier-protein] reductase (NADPH) (n-C4:0), EC 2.3.1.86
   But-2-enoyl-[acyl-carrier protein] + H+ + NADPH → Butyryl-ACP (n-C4:0ACP) + NADP+  (cytosol)
   Genes: WP_040260822.1

77. D-alanine-D-alanine ligase (reversible), EC 6.3.2.4
   2 D-Alanine + ATP ⇌ ADP + D-Alanyl-D-alanine + H+ + Phosphate  (cytosol)
   Genes: WP_040261838.1

78. UDP-N-acetylmuramoyl-L-alanyl-D-glutamyl-meso-2,6-diaminopimeloyl-D-alanyl-D-alanine synthetase, EC 6.3.2.10
   D-Alanyl-D-alanine + ATP + UDP-N-acetylmuramoyl-L-alanyl-D-gamma-glutamyl-meso-2,6-diaminopimelate → ADP + H+ + Phosphate + UDP-N-acetylmuramoyl-L-alanyl-D-glutamyl-meso-2,6-diaminopimeloyl-D-alanyl-D-alanine  (cytosol)
   Genes: WP_040261832.1

79. Phospho-N-acetylmuramoyl-pentapeptide-transferase (meso-2,6-diaminopimelate), EC 2.7.8.13
   Undecaprenyl phosphate + UDP-N-acetylmuramoyl-L-alanyl-D-glutamyl-meso-2,6-diaminopimeloyl-D-alanyl-D-alanine → Undecaprenyl-diphospho-N-acetylmuramoyl-L-alanyl-D-glutamyl-meso-2,6-diaminopimeloyl-D-alanyl-D-alanine + UMP  (cytosol)
   Genes: WP_040261833.1

80. UDP-N-acetylglucosamine-N-acetylmuramyl-(pentapeptide)pyrophosphoryl-undecaprenol N-acetylglucosamine transferase, EC 2.4.1.227
   UDP-N-acetyl-D-glucosamine + Undecaprenyl-diphospho-N-acetylmuramoyl-L-alanyl-D-glutamyl-meso-2,6-diaminopimeloyl-D-alanyl-D-alanine → H+ + Undecaprenyl-diphospho-N-acetylmuramoyl-(N-acetylglucosamine)-L-ala-D-glu-meso-2,6-diaminopimeloyl-D-ala-D-ala + UDP  (cytosol)
   Genes: WP_040261836.1

81. Ethanolamine ammonia-lyase, EC 4.3.1.7
   Ethanolamine → Acetaldehyde + Ammonium  (cytosol)
   Genes: WP_040263044.1 and WP_052469370.1

82. Fatty-acid-CoA thioesterase (octadecanoate), EC 3.1.2.2
   H2O + Stearoyl-CoA (n-C18:0CoA) → CoA + H+ + Octadecanoate (n-C18:0)  (cytosol)
   Genes: WP_040261619.1

83. Fatty-acid-CoA thioesterase (octadecenoate)
   H2O + Octadecenoyl-CoA (n-C18:1CoA) → CoA + H+ + Octadecenoate (n-C18:1)  (cytosol)
   Genes: WP_040261619.1

84. Fatty-acid-CoA ligase (decanoate transport via vectoral Co-A coupling)
   ATP [cytosol] + CoA [cytosol] + Decanoate (n-C10:0) [periplasm] + H+ [periplasm] → AMP [cytosol] + Decanoyl-CoA (n-C10:0CoA) [cytosol] + H+ [cytosol] + Diphosphate [cytosol]
   Genes: WP_040260937.1 or WP_052469212.1

85. Fatty-acid-CoA thioesterase (decanoate), EC 3.1.2.2
   Decanoyl-CoA (n-C10:0CoA) + H2O → CoA + Decanoate (n-C10:0) + H+  (cytosol)
   Genes: WP_040261619.1

86. Fatty-acid-CoA ligase (dodecanoate transport via vectoral Co-A coupling)
   ATP [cytosol] + CoA [cytosol] + Dodecanoate (n-C12:0) [periplasm] + H+ [periplasm] → AMP [cytosol] + Dodecanoyl-CoA (n-C12:0CoA) [cytosol] + H+ [cytosol] + Diphosphate [cytosol]
   Genes: WP_040260937.1 or WP_052469212.1

87. Fatty-acid-CoA thioesterase (dodecanoate), EC 3.1.2.2
   Dodecanoyl-CoA (n-C12:0CoA) + H2O → CoA + Dodecanoate (n-C12:0) + H+  (cytosol)
   Genes: WP_040261619.1

88. Fatty-acid-CoA ligase (tetradecanoate transport via vectoral Co-A coupling)
   ATP [cytosol] + CoA [cytosol] + H+ [periplasm] + Tetradecanoate (n-C14:0) [periplasm] → AMP [cytosol] + H+ [cytosol] + Diphosphate [cytosol] + Tetradecanoyl-CoA (n-C14:0CoA) [cytosol]
   Genes: WP_040260937.1 or WP_052469212.1

89. Fatty-acid-CoA thioesterase (tetradecanoate), EC 3.1.2.2
   H2O + Tetradecanoyl-CoA (n-C14:0CoA) → CoA + H+ + Tetradecanoate (n-C14:0)  (cytosol)
   Genes: WP_040260382.1 or WP_040261619.1

90. Fatty-acid-CoA ligase (tetradecenoate transport via vectoral Co-A coupling)
   ATP [cytosol] + CoA [cytosol] + H+ [periplasm] + Tetradecenoate (n-C14:1) [periplasm] → AMP [cytosol] + H+ [cytosol] + Diphosphate [cytosol] + Tetradecenoyl-CoA (n-C14:1CoA) [cytosol]

91. Fatty-acid-CoA thioesterase (tetradecenoate)
   H2O + Tetradecenoyl-CoA (n-C14:1CoA) → CoA + H+ + Tetradecenoate (n-C14:1)  (cytosol)
   Genes: WP_040261619.1

92. Fatty-acid-CoA ligase (hexadecanoate transport via vectoral Co-A coupling)
   ATP [cytosol] + CoA [cytosol] + H+ [periplasm] + Hexadecanoate (n-C16:0) [periplasm] → AMP [cytosol] + H+ [cytosol] + Palmitoyl-CoA (n-C16:0CoA) [cytosol] + Diphosphate [cytosol]
   Genes: WP_040260937.1 or WP_052469212.1

93. Fatty-acid-CoA thioesterase (hexadecanoate), EC 3.1.2.22
   H2O + Palmitoyl-CoA (n-C16:0CoA) → CoA + H+ + Hexadecanoate (n-C16:0)  (cytosol)
   Genes: WP_040260382.1 or WP_040261619.1

94. Fatty-acid-CoA ligase (hexadecenoate transport via vectoral Co-A coupling)
   ATP [cytosol] + CoA [cytosol] + H+ [periplasm] + Hexadecenoate (n-C16:1) [periplasm] → AMP [cytosol] + H+ [cytosol] + Hexadecenoyl-CoA (n-C16:1CoA) [cytosol] + Diphosphate [cytosol]

95. Fatty-acid-CoA thioesterase (hexadecenoate)
   H2O + Hexadecenoyl-CoA (n-C16:1CoA) → CoA + H+ + Hexadecenoate (n-C16:1)  (cytosol)
   Genes: WP_040260382.1 or WP_040261619.1

96. Fatty-acid-CoA ligase (hexanoate transport via vectoral Co-A coupling)
   ATP [cytosol] + CoA [cytosol] + H+ [periplasm] + Hexanoate (n-C6:0) [periplasm] → AMP [cytosol] + H+ [cytosol] + Hexanoyl-CoA (n-C6:0CoA) [cytosol] + Diphosphate [cytosol]
   Genes: WP_040260937.1 or WP_052469212.1

97. Fatty-acid-CoA thioesterase (hexanoate)
   H2O + Hexanoyl-CoA (n-C6:0CoA) → CoA + H+ + Hexanoate (n-C6:0)  (cytosol)
   Genes: WP_040261619.1

98. Fatty-acid-CoA ligase (octanoate transport via vectoral Co-A coupling)
   ATP [cytosol] + CoA [cytosol] + H+ [periplasm] + Octanoate (n-C8:0) [periplasm] → AMP [cytosol] + H+ [cytosol] + Octanoyl-CoA (n-C8:0CoA) [cytosol] + Diphosphate [cytosol]
   Genes: WP_040260937.1 or WP_052469212.1

99. Fatty-acid-CoA thioesterase (octanoate)
   H2O + Octanoyl-CoA (n-C8:0CoA) → CoA + H+ + Octanoate (n-C8:0)  (cytosol)
   Genes: WP_040261619.1

100. Glucosamine-1-phosphate N-acetyltransferase, EC 2.3.1.157
   Acetyl-CoA + D-Glucosamine 1-phosphate → N-Acetyl-D-glucosamine 1-phosphate + CoA + H+  (cytosol)
   Genes: WP_040259813.1 or WP_040260392.1

101. UDP-N-acetylglucosamine diphosphorylase, EC 2.7.7.23
   N-Acetyl-D-glucosamine 1-phosphate + H+ + UTP → Diphosphate + UDP-N-acetyl-D-glucosamine  (cytosol)
   Genes: WP_040259813.1 or WP_040260392.1

102. UDP-N-acetylglucosamine 1-carboxyvinyltransferase, EC 2.5.1.7
   Phosphoenolpyruvate + UDP-N-acetyl-D-glucosamine → Phosphate + UDP-N-acetyl-3-O-(1-carboxyvinyl)-D-glucosamine  (cytosol)
   Genes: WP_040261805.1

103. UDP-N-acetylenolpyruvoylglucosamine reductase, EC 1.3.1.98
   H+ + NADPH + UDP-N-acetyl-3-O-(1-carboxyvinyl)-D-glucosamine → NADP+ + UDP-N-acetylmuramate  (cytosol)
   Genes: WP_040260974.1

104. UDP-N-acetylmuramoyl-L-alanine synthetase, EC 6.3.2.8
   L-Alanine + ATP + UDP-N-acetylmuramate → ADP + H+ + Phosphate + UDP-N-acetylmuramoyl-L-alanine  (cytosol)
   Genes: WP_040261837.1

105. UDP-N-acetylmuramoyl-L-alanyl-D-glutamate synthetase, EC 6.3.2.9
   ATP + D-Glutamate + UDP-N-acetylmuramoyl-L-alanine → ADP + H+ + Phosphate + UDP-N-acetylmuramoyl-L-alanyl-D-glutamate  (cytosol)
   Genes: WP_040261834.1

106. UDP-N-acetylmuramoyl-L-alanyl-D-glutamyl-meso-2,6-diaminopimelate synthetase, EC 6.3.2.13
   Meso-2,6-Diaminoheptanedioate + ATP + UDP-N-acetylmuramoyl-L-alanyl-D-glutamate → ADP + H+ + Phosphate + UDP-N-acetylmuramoyl-L-alanyl-D-gamma-glutamyl-meso-2,6-diaminopimelate  (cytosol)
   Genes: WP_040261831.1

107. Glucose-1-phosphate thymidylyltransferase, EC 2.7.7.24
   DTTP + D-Glucose 1-phosphate + H+ → DTDPglucose + Diphosphate  (cytosol)
   Genes: WP_040260196.1 or WP_040262151.1 or WP_040262160.1

108. DTDPglucose 4,6-dehydratase, EC 4.2.1.46
   DTDPglucose → DTDP-4-dehydro-6-deoxy-D-glucose + H2O  (cytosol)
   Genes: WP_040260194.1 or WP_040261692.1 or WP_040262361.1 or WP_052469286.1

109. DTDP-4-dehydrorhamnose 3,5-epimerase, EC 5.1.3.13
   DTDP-4-dehydro-6-deoxy-D-glucose → DTDP-4-dehydro-6-deoxy-L-mannose  (cytosol)
   Genes: WP_040260200.1

110. DTDP-4-dehydrorhamnose reductase, EC 1.1.1.133
   DTDP-4-dehydro-6-deoxy-L-mannose + H+ + NADPH → DTDP-L-rhamnose + NADP+  (cytosol)
   Genes: WP_040260541.1

111. UTP-glucose-1-phosphate uridylyltransferase (irreversible), EC 2.7.7.9
   D-Glucose 1-phosphate + H+ + UTP → Diphosphate + UDPglucose  (cytosol)
   Genes: WP_040263399.1

112. UDPglucose 6-dehydrogenase, EC 1.1.1.22
   H2O + 2 NAD+ + UDPglucose → 3 H+ + 2 NADH + UDP-D-glucuronate  (cytosol)
   Genes: WP_040261267.1 or WP_040262459.1

113. Glutamine-fructose-6-phosphate transaminase, EC 2.6.1.16
   D-Fructose 6-phosphate + L-Glutamine → D-Glucosamine 6-phosphate + L-Glutamate  (cytosol)
   Genes: WP_040260390.1

114. Phosphoglucosamine mutase, EC 5.4.2.10
   D-Glucosamine 1-phosphate ⇌ D-Glucosamine 6-phosphate  (cytosol)
   Genes: WP_040259357.1 or WP_040263409.1

115. Glutamate racemase, EC 5.1.1.3
   D-Glutamate ⇌ L-Glutamate  (cytosol)
   Genes: WP_040261335.1

116. Myo-inositol 1-phosphatase, EC 3.1.3.25
   H2O + 1D-myo-Inositol 1-phosphate → Myo-Inositol + Phosphate  (cytosol)
   Genes: WP_040261921.1

117. Undecaprenyl-diphosphatase
   H2O + Undecaprenyl diphosphate → H+ + Phosphate + Undecaprenyl phosphate  (cytosol)
   Genes: WP_040262990.1

118. GDP-mannose phyrophosphatase, EC 3.6.1.21
   GDP-D-mannose + H2O → GMP + 2 H+ + D-Mannose 1-phosphate  (cytosol)

119. Mannose-1-phosphate guanylyltransferase (GDP), EC 2.7.7.22
   GDP + H+ + D-Mannose 1-phosphate → GDP-D-mannose + Phosphate  (cytosol)
   Genes: WP_040259813.1 or WP_040261259.1

Genes: WP_040260806.1, WP_040261126.1, WP_040259462.1, WP_040259832.1, WP_040260966.1, WP_040262179.1, WP_040263450.1, WP_040263526.1, WP_040260807.1, WP_040260933.1, WP_040260964.1, WP_040262170.1, WP_040262418.1, WP_040261838.1, WP_040260822.1, WP_040263044.1, WP_052469370.1, WP_040261873.1, WP_040261619.1, WP_040260382.1, WP_040260937.1, WP_052469212.1, WP_040259813.1, WP_040260392.1, WP_040260196.1, WP_040262151.1, WP_040262160.1, WP_040263399.1, WP_040260390.1, WP_040261335.1, WP_040261259.1, WP_040261921.1, WP_040261833.1, WP_040259357.1, WP_040263409.1, WP_040260200.1, WP_040260541.1, WP_040260194.1, WP_040261692.1, WP_040262361.1, WP_052469286.1, WP_040261831.1, WP_040261805.1, WP_040261836.1, WP_040261834.1, WP_040261837.1, WP_040260974.1, WP_040262990.1, WP_040261267.1, WP_040262459.1, WP_040261832.1

Subsystem: Cell Envelope Biosynthesis